AGORA2 Enterococcus faecalis B2593: Purine synthesis
Organism: Enterococcus faecalis B2593
11 reactions and 12 genes.

1. adenylsuccinate lyase (ADSL1r), EC 4.3.2.2
   N6-(1,2-Dicarboxyethyl)-AMP ⇌ AMP + Fumarate  (cytosol)
   Genes: SA5_RS17160

2. adenylosuccinate lyase (ADSL2r), EC 4.3.2.2
   (S)-2-[5-Amino-1-(5-phospho-D-ribosyl)imidazole-4-carboxamido]succinate ⇌ 5-Amino-1-(5-Phospho-D-ribosyl)imidazole-4-carboxamide + Fumarate  (cytosol)
   Genes: SA5_RS17160

3. Phosphoribosylaminoimidazolecarboxamide Formyltransferase (AICART), EC 2.1.2.3
   10-Formyltetrahydrofolate + 5-Amino-1-(5-Phospho-D-ribosyl)imidazole-4-carboxamide ⇌ 5-Formamido-1-(5-phospho-D-ribosyl)imidazole-4-carboxamide + 5,6,7,8-Tetrahydrofolate  (cytosol)
   Genes: 1157360.3.2054_12.peg

4. IMP Cyclohydrolase (IMPC), EC 2.1.2.3, 3.5.4.10
   H2O + IMP ⇌ 5-Formamido-1-(5-phospho-D-ribosyl)imidazole-4-carboxamide  (cytosol)
   Genes: 1157360.3.2054_12.peg

5. Glutamine Phosphoribosyldiphosphate Amidotransferase (GLUPRT), EC 2.4.2.14
   L-glutamine + H2O + 5-Phospho-alpha-D-ribose 1-diphosphate → L-glutamate + Diphosphate + 5-Phospho-beta-D-ribosylamine  (cytosol)
   Genes: 1157360.3.2057.peg

6. phosphoribosylglycinamide synthetase (PRAGS), EC 6.3.4.13
   ATP + Glycine + 5-Phospho-beta-D-ribosylamine → ADP + N1-(5-Phospho-D-ribosyl)glycinamide + H+ + phosphate  (cytosol)
   Genes: 1157360.3.2053.peg

7. phosphoribosylglycinamide formyltransferase, irreversible (GARFTi), EC 2.1.2.2
   10-Formyltetrahydrofolate + N1-(5-Phospho-D-ribosyl)glycinamide → N2-Formyl-N1-(5-phospho-D-ribosyl)glycinamide + H+ + 5,6,7,8-Tetrahydrofolate  (cytosol)
   Genes: 1157360.3.2055_3.peg

8. Phosphoribosylformylglycinamidine Synthase (PRFGS), EC 6.3.5.3
   ATP + N2-Formyl-N1-(5-phospho-D-ribosyl)glycinamide + L-glutamine + H2O → ADP + 2-(Formamido)-N1-(5-phospho-D-ribosyl)acetamidine + L-glutamate + H+ + phosphate  (cytosol)
   Genes: 1157360.3.2058_5.peg or 1157360.3.2059_6.peg or 1157360.3.2060_7.peg

9. phosphoribosylaminoimidazole synthase (PRAIS), EC 6.3.3.1
   ATP + 2-(Formamido)-N1-(5-phospho-D-ribosyl)acetamidine → ADP + 5-amino-1-(5-phospho-D-ribosyl)imidazole + 2 H+ + phosphate  (cytosol)
   Genes: 1157360.3.2056_8.peg

10. Phosphoribosylaminoimidazole carboxylase (AIRC4), EC 4.1.1.21
   5-amino-1-(5-phospho-D-ribosyl)imidazole + ATP + Bicarbonate → 5-amino-1-(5-phospho-D-ribosyl)imidazole-4-carboxylate + ADP + H+ + phosphate  (cytosol)
   Genes: 1157360.3.2062_9.peg or 1157360.3.2553_15.peg

11. phosphoribosylaminoimidazolesuccinocarboxamide synthase (PRASCSi), EC 6.3.2.6
   5-amino-1-(5-phospho-D-ribosyl)imidazole-4-carboxylate + L-aspartate + ATP → (S)-2-[5-Amino-1-(5-phospho-D-ribosyl)imidazole-4-carboxamido]succinate + ADP + H+ + phosphate  (cytosol)
   Genes: 1157360.3.2061_10.peg

Genes: SA5_RS17160, 1157360.3.2054_12.peg, 1157360.3.2062_9.peg, 1157360.3.2553_15.peg, 1157360.3.2055_3.peg, 1157360.3.2057.peg, 1157360.3.2053.peg, 1157360.3.2056_8.peg, 1157360.3.2061_10.peg, 1157360.3.2058_5.peg, 1157360.3.2059_6.peg, 1157360.3.2060_7.peg